One subsystem of Model Exported from COBRA Toolbox (duartetorreserick/Genome-scale_metabolic_reconstruction), a genome-scale metabolic model of an organism or community that the file does not name: 3 reactions.
The model file names no subsystems; reactions are grouped by the subsystem or pathway that their identifiers have in BiGG, VMH, KEGG or MetaCyc, so a group may be only a fragment of its pathway.

reaction | equation | compartment | EC | gene rule | PMID
RXN-5761 | S-adenosyl-L-methionine + ethanolamine -> S-adenosyl-L-homocysteine + H+ + N-monomethylethanolamine | cytosol | 2.1.1.- | - | -
RXN-5762 | S-adenosyl-L-methionine + N-monomethylethanolamine -> S-adenosyl-L-homocysteine + H+ + N-dimethylethanolamine | cytosol | 2.1.1.- | - | -
RXN-5763 | S-adenosyl-L-methionine + N-dimethylethanolamine -> S-adenosyl-L-homocysteine + H+ + choline | cytosol | 2.1.1.- | - | -

Subsystem: choline biosynthesis II